blankName (saracardoso/Metabolic_Models): Glycolysis / Gluconeogenesis
Organism: Homo sapiens
40 reactions and 81 genes.

1. MAR03905, EC 1.1.1.1, 1.1.1.71
   ethanol + NAD+ -> acetaldehyde + H+ + NADH  (cytosol)
   Genes: ADHFE1 or ADH6 or PTGR3 or ADH1A or ADH7 or ADH1B or ADH5 or ADH4 or ADH1C
   Evidence: PMID 10868354, 12491384, 12818203, 14674758, 15289102, 15299346, 15327949, 15682493, 15713978 Closed in the default model.

2. MAR04283, EC 1.2.1.5
   acetaldehyde + H2O + NADP+ -> acetate + 2 H+ + NADPH  (cytosol)
   Genes: ALDH3B1 or ALDH3A1 or ALDH3B2 or ALDH1A3
   Evidence: PMID 16411662, 2060039, 7779080, 8155713, 8605195, 9228057 Closed in the default model.

3. MAR04097, EC 6.2.1.1
   acetate + ATP + CoA -> acetyl-CoA + AMP + PPi  (cytosol)
   Genes: ACSS2
   Evidence: PMID 10843999, 11150295, 2884217, 4737256, 5995 Closed in the default model.

4. MAR04133, EC 6.2.1.1
   acetate + ATP + H+ -> acetyl adenylate + PPi  (cytosol)
   Genes: ACSS2
   Evidence: PMID 10843999, 14086739, 238571, 2901103 Closed in the default model.

5. MAR04108, EC 6.2.1.1
   acetyl adenylate + CoA -> acetyl-CoA + AMP + H+  (cytosol)
   Genes: ACSS2
   Evidence: PMID 10843999, 14086739, 238571, 2901103 Closed in the default model.

6. MAR03907, EC 1.1.1.2
   ethanol + NADP+ -> acetaldehyde + H+ + NADPH  (cytosol)
   Genes: AKR1A1

7. MAR04137, EC 1.2.4.1, 2.3.1.12, 1.8.1.4, 1.2.1.51
   CoA + NAD+ + pyruvate -> acetyl-CoA + CO2 + NADH  (mitochondria)
   Genes: DLD and PDHX and (PDHA1 or PDHA2) and DLAT and PDHB
   Evidence: PMID 11079566, 2643922, 8548923, 2249846

8. MAR04281, EC 1.1.1.27
   H+ + NADH + pyruvate <-> L-lactate + NAD+  (peroxisome)
   Genes: LDHB or LDHA or UEVLD or LDHC or LDHAL6A or LDHAL6B
   Evidence: PMID 12042361, 17045662, 7449128, 9927705

9. MAR08357, EC 1.2.1.3
   acetaldehyde + H2O + NAD+ -> acetate + 2 H+ + NADH  (mitochondria)
   Genes: ALDH3A2 or ALDH2 or ALDH1B1 or ALDH9A1 or ALDH7A1 Closed in the default model.

10. MAR04099, EC 6.2.1.1
   acetate + ATP + CoA -> acetyl-CoA + AMP + PPi  (mitochondria)
   Genes: ACSS3 or ACSS1
   Evidence: PMID 10843999, 11150295, 2884217, 4737256, 5995 Closed in the default model.

11. MAR04360, EC 1.2.1.49
   H2O + methylglyoxal + NADP+ -> 2 H+ + NADPH + pyruvate  (cytosol)
   Genes: PTGR3
   Evidence: PMID 20958, 4383524, 4391087, 6014, 7107625, 7107626, 7144586, 7763257, 7993370

12. MAR04388, EC 1.1.1.27
   H+ + NADH + pyruvate <-> L-lactate + NAD+  (cytosol)
   Genes: LDHB or LDHA or UEVLD or LDHC or LDHAL6A or LDHAL6B
   Evidence: PMID 12042361, 17045662, 7449128, 9927705

13. MAR04363, EC 4.2.1.11
   2-phospho-D-glycerate <-> H2O + PEP  (cytosol)
   Genes: ENO1 or ENO3 or ENO2
   Evidence: PMID 3536714, 7357031

14. MAR04358, EC 2.7.1.40
   ADP + H+ + PEP -> ATP + pyruvate  (cytosol)
   Genes: PKM or TMEM54 or PKLR or HCN3
   Evidence: PMID 1009117, 7154942 Closed in the default model.

15. MAR04365, EC 5.4.2.11
   2-phospho-D-glycerate -> 3-phospho-D-glycerate  (cytosol)
   Genes: PGAM2 or PGAM1 or BPGM or PGAM4
   Evidence: PMID 2840859, 6322090, 9688259 Closed in the default model.

16. MAR04368, EC 2.7.2.3
   1,3-bisphospho-D-glycerate + ADP <-> 3-phospho-D-glycerate + ATP  (cytosol)
   Genes: CRISP3 or PGK1 or MIA3 or PGK2
   Evidence: PMID 367367, 4203909

17. MAR04370, EC 3.6.1.7
   1,3-bisphospho-D-glycerate + H2O -> 3-phospho-D-glycerate + H+ + Pi  (cytosol)
   Genes: ACYP1 or ACYP2

18. MAR04371, EC 5.4.2.1, 5.4.2.4
   1,3-bisphospho-D-glycerate -> 2,3-bisphospho-D-glycerate + H+  (cytosol)
   Genes: PGAM2 or PGAM1 or BPGM or PGAM4

19. MAR04372, EC 3.1.3.13
   2,3-bisphospho-D-glycerate + H2O -> 3-phospho-D-glycerate + Pi  (cytosol)
   Genes: BPGM

20. MAR04373, EC 1.2.1.12
   1,3-bisphospho-D-glycerate + H+ + NADH -> GAP + NAD+ + Pi  (cytosol)
   Genes: GAPDHS or GAPDH
   Evidence: PMID 12027953, 14993695, 3370218, 7144574 Closed in the default model.

21. MAR04375, EC 4.1.2.13
   DHAP + GAP -> fructose-1,6-bisphosphate  (cytosol)
   Genes: ALDOC or ALDOB or ALDOA or LOC112694756
   Evidence: PMID 10641038, 10797566, 12417303, 12676688, 1392515, 2752067 Closed in the default model.

22. MAR04377, EC 3.1.3.11
   fructose-1,6-bisphosphate + H2O -> fructose-6-phosphate + Pi  (cytosol)
   Genes: FBP2 or FBP1
   Evidence: PMID 15295071, 214743, 3032541 Closed in the default model.

23. MAR04379, EC 2.7.1.11
   ATP + fructose-6-phosphate -> ADP + fructose-1,6-bisphosphate + H+  (cytosol)
   Genes: PFKP or PFKL or PFKM
   Evidence: PMID 12049998, 5667967 Closed in the default model.

24. MAR04301, EC 2.7.1.11
   fructose-6-phosphate + UTP -> fructose-1,6-bisphosphate + H+ + UDP  (cytosol)
   Genes: PFKP or PFKL or PFKM or CFAP410
   Evidence: PMID 11945275, 4276999 Closed in the default model.

25. MAR04381, EC 5.3.1.9
   fructose-6-phosphate <-> glucose-6-phosphate  (cytosol)
   Genes: GPI
   Evidence: PMID 2272676, 2843500

26. MAR04396, EC 5.4.2.2, 5.4.2.5, 5.4.2.6, 5.2.2.2
   glucose-1-phosphate <-> glucose-6-phosphate  (cytosol)
   Genes: PGM1 or PGM5 or PGM2
   Evidence: PMID 600270

27. MAR07748, EC 5.3.1.9
   beta-D-glucose-6-phosphate <-> glucose-6-phosphate  (cytosol)
   Genes: GPI

28. MAR07749, EC 5.3.1.9
   beta-D-glucose-6-phosphate <-> fructose-6-phosphate  (cytosol)
   Genes: GPI

29. MAR04391, EC 5.3.1.1
   DHAP <-> GAP  (cytosol)
   Genes: TPI1
   Evidence: PMID 1168838, 15262334, 15522269, 1959537, 2339591

30. MAR04521, EC 3.1.3.9
   glucose-6-phosphate + H2O -> glucose + Pi  (endoplasmic reticulum)
   Genes: G6PC1 or G6PC3 or G6PC2
   Evidence: PMID 12101013, 12485600, 1662952, 6291517, 6321405, 6935637

31. MAR06410, EC 1.2.4.1
   H+ + lipoamide + pyruvate -> CO2 + S-acetyldihydrolipoamide  (mitochondria)
   Genes: (PDHA1 and PDHB) or (PDHA2 and PDHB)
   Evidence: PMID 18032470, 2323578, 2748588

32. MAR06412, EC 2.3.1.12
   CoA + S-acetyldihydrolipoamide -> acetyl-CoA + dihydrolipoamide  (mitochondria)
   Genes: (DLD and PDHA1 and DLAT and PDHB) or (DLD and DLAT and PDHA2 and PDHB)
   Evidence: PMID 12108679, 14741190

33. MAR07745, EC 5.1.3.3
   beta-D-glucose <-> glucose  (cytosol)
   Genes: GALM

34. MAR04394, EC 2.7.1.1, 2.7.1.2, 2.7.1.147
   ATP + glucose -> ADP + glucose-6-phosphate + H+  (cytosol)
   Genes: GCK or HKDC1 or HK1 or ADPGK or HK2 or HK3
   Evidence: PMID 16906315, 7061426, 7150652, 8717435 Closed in the default model.

35. MAR07746, EC 2.7.1.1, 2.7.1.2
   ATP + beta-D-glucose -> ADP + beta-D-glucose-6-phosphate + H+  (cytosol)
   Genes: GCK or HKDC1 or HK1 or HK2 or HK3 Closed in the default model.

36. MAR07747, EC 2.7.1.147
   ADP + beta-D-glucose -> AMP + beta-D-glucose-6-phosphate + H+  (cytosol)
   Genes: ADPGK

37. MAR08360, EC 1.11.1.6
   ethanol + H2O2 -> acetaldehyde + 2 H2O  (peroxisome)
   Genes: CAT

38. MAR08757
   ethanol + H+ + NADPH + O2 -> acetaldehyde + 2 H2O + NADP+  (cytosol)
   Genes: CYP2E1 Closed in the default model.

39. Glycerol-3-Phosphate Dehydrogenase (FAD), Mitochondrial, EC 1.1.99.5
   FAD [mitochondria] + sn-glycerol-3-phosphate [cytosol] -> DHAP [cytosol] + FADH2 [mitochondria]
   Genes: GPD2
   Evidence: PMID 11385633, 8549872

40. MAR04355, EC 4.1.2.13
   DHAP + erythrose-4-phosphate -> sedoheptulose-1,7-bisphosphate  (cytosol)
   Genes: ALDOC or ALDOB or ALDOA or LOC112694756
   Evidence: PMID 10214945, 2198022, 4052378, 4084320, 6952783